SRR9274575.asm1 (Gibbons-Lab/2021_microbiome_course_data), a genome-scale metabolic model of an organism or community that the file does not name: subsystems with one or two reactions
The model file names no subsystems; reactions are grouped by the subsystem or pathway that their identifiers have in BiGG, VMH, KEGG or MetaCyc, so a group may be only a fragment of its pathway.

1 2 Propanediol Catabolism
- (R)-Propane-1,2-diol -> H2O + Propanal in the cytosol. R Propane 1 2 diol dehydratase, no gene assigned.

Pantothenate and CoA biosynthesis
- 2-Dehydropantoate <-> 3-Methyl-2-oxobutanoate + Formaldehyde in the cytosol. 2-dehydropantoate formaldehyde-lyase (3-methyl-2-oxobutanoate-forming) (EC 2.1.2.11, 4.1.2.12), no gene assigned.

Aromatic Compounds Degradation, B Ketoadipate pathway
- 3-Oxoadipate + Succinyl-CoA -> 3-Oxoadipyl-CoA + Succinate in the cytosol. 3-oxoadipate CoA-transferase (EC 2.8.3.6), no gene assigned.

Benzoate degradation
- CoA + 3-Oxoadipyl-CoA -> Acetyl-CoA + Succinyl-CoA in the cytosol. 3-oxoadipyl-CoA thiolase (EC 2.3.1.16, 2.3.1.174), no gene assigned.

Urea cycle and metabolism of amino groups
- 4-Aminobutanal + H2O + NADP+ <-> 4-Aminobutanoate + 2 H+ + NADPH in the cytosol. 4-Aminobutyraldehyde:NAD+ oxidoreductase (EC 1.2.1.3), encoded by k141_26_145.

Aromatic Acid Breakdown
- 4-Hydroxyphenylacetaldehyde + H2O + NAD+ <-> 4-Hydroxyphenylacetate + 2 H+ + NADH in the cytosol. Aldehyde dehydrogenase  4 hydroxyphenylacetaldehyde  NAD (EC 1.2.1.53), encoded by k141_26_145.

PHB byosynthesis
- Acetoacetyl-CoA + H+ + NADPH <-> (R)-3-Hydroxybutyryl-CoA + NADP+ in the cytosol. Acetoacetyl CoA reductase (EC 1.1.1.36), encoded by k141_28_117.

Pentose and glucuronate interconversions
- Alpha-L-Arabinan (3 subunits) + 2 H2O -> 3 L-Arabinose in the extracellular space. Alpha-N-arabinofuranosidase, encoded by k141_6_11.
- L-Arabinose + H+ + NADPH -> L Arabinitol + NADP+ in the cytosol. Arabinose reductase (EC 1.1.1.2, 1.1.1.21), encoded by k141_2_1.

Aminosugars metabolism
- N-Acetyl-D-glucosamine 6-phosphate <-> N-Acetyl-D-glucosamine 1-phosphate in the cytosol. Phosphoacetylglucosamine mutase (EC 5.4.2.3), encoded by k141_66_22.

Riboflavin metabolism
- FMN C17H19N4O9P + H2O -> Phosphate + Riboflavin C17H20N4O6 in the cytosol. Acid phosphatase (FMN) (EC 3.1.3.102, 3.1.3.2), encoded by k141_19_103.
- 2 5 Diamino 6 hydroxy 4 5 phosphoribosylamino pyrimidine + H2O + H+ -> 5-Amino-6-(5'-phosphoribosylamino)uracil + Ammonium in the cytosol. Diaminohydroxyphosphoribosylaminopyrimidine deaminase, encoded by k141_13_7.

Selenoamino acid metabolism
- O-Acetyl-L-serine + Selenide -> Acetate + Selenocysteine in the cytosol. O3-Acetyl-L-serine acetate-lyase (adding hydrogen sulfide), cytosol (EC 2.5.1.47), encoded by k141_26_178.
- NADPH + Selenocysteine -> L-Alanine + NADP+ + Selenide in the cytosol. Selenocysteine lyase (nadph), encoded by k141_32_22.

Alternate Carbon, Butanediol Metabolism
- R Acetoin + CoA + NAD+ -> Acetaldehyde + Acetyl-CoA + H+ + NADH in the cytosol. Acetoin dehydrogenase, encoded by k141_21_35.

Pyruvate Met
- Acetyl phosphate + H2O -> Acetate + H+ + Phosphate in the cytosol. Acylphosphatase (2) (EC 3.6.1.7), encoded by k141_2_3.

aminophosphonate metabolism
- 2-Aminoethylphosphonate + Pyruvate -> Phosphonoacetaldehyde + L-Alanine + H+ in the cytosol. 2 aminoethylphosphonate pyruvate transaminase (EC 2.6.1.37), no gene assigned.

Coenzymes and prosthetic groups
- 5-amino-1-(5-phospho-D-ribosyl)imidazole + H2O -> 4-Amino-5-hydroxymethyl-2-methylpyrimidine + Glycolaldehyde + 0.5 O2 + Phosphate in the cytosol. 4 amino 5 hydroxymethyl 2 methylpyrimidine synthetase, encoded by k141_14_70.

Amino acid metabolism: Cysteine and Methionine metabolism
- O Acetyl L homoserine + Hydrogen sulfide -> Acetate + L-Homocysteine + H+ in the cytosol. O-aceytlhomoserine thiol lyase, encoded by k141_41_32.

IMP Biosynthesis
- 5-amino-1-(5-phospho-D-ribosyl)imidazole + CO2 <-> 5-amino-1-(5-phospho-D-ribosyl)imidazole-4-carboxylate + H+ in the cytosol. Phosphoribosylaminoimidazole carboxylase (EC 4.1.1.21), encoded by k141_26_150 or k141_26_151 or (k141_26_150 and k141_26_151).

Stickland Reaction
- (S)-3-Methyl-2-oxopentanoate + L-Glutamate <-> 2-Oxoglutarate + L-Isoleucine in the cytosol. Branched-chain-amino-acid transaminase, encoded by k141_32_5.
- 2-Oxoglutarate + D-Alanine <-> D-Glutamate + Pyruvate in the cytosol. D-alanine transaminase (EC 2.6.1.21), encoded by k141_64_22.

Glycerolipid metabolism
- D-Glyceraldehyde + H+ + NADPH <-> Glycerol + NADP+ in the cytosol. Alcohol dehydrogenase  glycerol  NADP (EC 1.1.1.2, 1.1.1.21, 1.1.1.372, 1.1.1.72), encoded by k141_10_8 or k141_19_97 or k141_26_133 or k141_2_1 or k141_33_24.
- D-Glyceraldehyde + H2O + NAD+ -> (R)-Glycerate + 2 H+ + NADH in the cytosol. D-Glyceraldehyde dehydrogenase (EC 1.2.1.3), encoded by k141_26_145.

Lysine degradation
- H2O + (S)-Methylmalonate semialdehyde + NAD+ <-> 2 H+ + Methylmalonate + NADH in the cytosol. ALDH_1, no gene assigned.
- Glutaryl-CoA mitochondria <-> Crotonoyl-CoA + CO2 + H+ in the cytosol. GCDH, no gene assigned.

Other Amino Acid Metabolism
- Acetamide + H2O -> Acetate + Ammonium in the cytosol. Amidase (EC 3.5.1.4), encoded by k141_28_57.
- Choline + NAD+ -> Betaine aldehyde + H+ + NADH in the cytosol. Choline dehydrogenase (EC 1.1.1.1), encoded by k141_19_97 or k141_33_24.

Phenylalanine, tyrosine and tryptophan biosynthesis
- Chorismate + Ammonium -> Anthranilate + H2O + H+ + Pyruvate in the cytosol. Anthranilate synthase 2 (EC 4.1.3.27), encoded by k141_39_34 or k141_46_10 or (k141_39_34 and k141_46_10).

beta-Alanine metabolism
- Beta-Alanine + Pyruvate <-> L-Alanine + Malonate semialdehyde in the cytosol. B alanine pyruvate aminotransferase (EC 2.6.1.18), encoded by k141_65_42.

Cofactor and Prosthetic Group Biosynthesis, Pantothenate and CoA Biosynthesis
- ATP + H+ + Pantetheine 4'-phosphate -> Dephospho-CoA + Diphosphate in the cytosol. ATP:pantetheine-4'-phosphate adenylyltransferase (EC 2.7.7.3), encoded by k141_28_162.

Cell Envelope Biosynthesis, Cellulose Metabolism
- Cellobiose + H2O -> 2 D-Glucose in the periplasm. Beta glucosidase  periplasmic, encoded by k141_19_6.

Other function
- Choline + FAD -> Betaine aldehyde + FADH2 in the cytosol. Choline dehydrogenase  FAD dependent (EC 1.1.99.1), encoded by k141_48_20.

Carbon metabolism
- Carbon monoxide + 2 Oxidized ferredoxin + H2O <-> CO2 + 2 Reduced ferredoxin + 2 H+ in the cytosol. MNXR26399, no gene assigned.

Membrane bioenergetics
- 2 H+ [cytosol] + Menaquinol 7 [cytosol] + 0.5 O2 [cytosol] -> H2O [cytosol] + 2 H+ [extracellular space] + Menaquinone 7 [cytosol]. Menaquinol oxidase  71 protons, encoded by k141_0_15.
- FMN C17H19N4O9P + H+ + NADPH -> Flavin mononucleotide reduced C17H21N4O9P + NADP+ in the cytosol. FMN reductase  NADPH dependent, no gene assigned.

Alternate Carbon and Nitrogen source, Ectoine Metabolism
- L-2,4-Diaminobutanoate + 2-Oxoglutarate + H+ <-> L-Aspartate 4-semialdehyde + L-Glutamate in the cytosol. DABA aminotransferase, encoded by k141_65_42.

One carbon pool by folate
- 7,8-Dihydrofolate + H+ + NADH -> NAD+ + 5,6,7,8-Tetrahydrofolate in the cytosol. Dihydrofolate reductase (NAD+) (EC 1.5.1.3), encoded by k141_19_105.
- S Aminomethyldihydrolipoylprotein CH6NS2X + 5,6,7,8-Tetrahydrofolate -> Dihydrolipolprotein H2S2X + 5,10-Methylenetetrahydrofolate + Ammonium in the cytosol. Glycine cleavage complex (EC 2.1.2.10), no gene assigned.

Alternate Carbon, Ascorbate and Aldarate Metabolism
- 2,5-diketo-D-gluconate + H+ + NADPH -> 2-Dehydro-D-gluconate + NADP+ in the cytosol. 2 5 diketo D gluconate reductase, encoded by k141_2_1.
- D-Glucuronate + H2O + NAD+ <-> D-Glucarate + 2 H+ + NADH in the cytosol. Glucoronate dehydrogenase, no gene assigned.

NAD Metabolism
- Deamino-NAD+ + H2O -> AMP + 2 H+ + Nicotinate D-ribonucleotide in the cytosol. Deamino-NAD+ nucleotidohydrolase (EC 3.6.1.22, 3.6.1.9), encoded by k141_29_7.
- ATP + Deamino-NAD+ + L-Glutamine + H2O -> AMP + L-Glutamate + H+ + NAD+ + Diphosphate in the cytosol. Nicotinate-mononucleotide adenylyltransferase (EC 6.3.5.1), encoded by k141_41_11.

Pyrimidine catabolism
- 5,6-dihydrouracil + NADP+ <-> H+ + NADPH + Uracil in the cytosol. Dihydrouracil dehydrogenase (NADP) (EC 1.3.1.2), encoded by k141_63_27 or (k141_52_75 and k141_63_27).

Methionine Salvage
- 2,3-diketo-5-methylthio-1-phosphopentane + H2O -> 1,2-Dihydroxy-5-(methylthio)pent-1-en-3-one + Phosphate in the cytosol. Enolase-phosphatase E1 (EC 3.1.3.77), no gene assigned.

Cholesterol metabolism
- Farnesyl diphosphate + Isopentenyl diphosphate -> Geranylgeranyl diphosphate + Diphosphate in the cytosol. Farnesyltranstransferase (EC 2.5.1.29), encoded by k141_14_57 or k141_64_27.
- Acetoacetyl-CoA + Acetyl-CoA + H2O -> CoA + H+ + Hydroxymethylglutaryl CoA in the cytosol. Hydroxymethylglutaryl CoA synthase (EC 2.3.3.10), no gene assigned.

Energy Production and Conversion
- Glyceraldehyde 3-phosphate + NAD+ + Phosphate -> 3-Phospho-D-glyceroyl phosphate + NADH + H+ in the cytosol. Glyceraldehyde-3-phosphate dehydrogenase, encoded by k141_5_65.
- ATP + D-Ribulose -> ADP + D-Ribulose 5-phosphate + H+ in the cytosol. D-ribulokinase (reversible), no gene assigned.

Glucan Metabolism
- Beta-1,3/1,4-glucan (Barley, n=4, Glc beta1->3,4 Glc) + 3 H2O -> 4 D-Glucose in the cytosol. Glucan hydrolysis by beta-1,4- and beta-1,3 glucosidase, encoded by k141_19_6 or k141_48_7.
- Beta-1,3/1,4-glucan (Barley, n=6, Glc beta1->3,4 Glc) + 5 H2O -> 6 D-Glucose in the cytosol. Glucan hydrolysis by beta-1,4- and beta-1,3 glucosidase, encoded by k141_19_6 or k141_48_7.

Glutathione metabolism
- 2 Reduced glutathione + Hydrogen peroxide -> Oxidized glutathione + 2 H2O in the cytosol. Glutathione peridoxase (EC 1.11.1.9), encoded by k141_65_49.

Lipids
- 3-Hydroxy-2-methylpropanoate + NAD+ -> H+ + S Methylmalonate semialdehyde + NADH in the cytosol. 3 hydroxyacyl CoA dehydrogenase, no gene assigned.
- Acetyl-CoA + 17 H+ + 6 Malonyl CoA + 12 NADPH -> 6 CO2 + 7 CoA + 5 H2O + 12 NADP+ + Tetradecanoate (n-C14:0) in the cytosol. B-ketoacyl synthetase (n-C14:0) (EC 2.3.1.41), encoded by k141_52_40.

Phenylacetyl-CoA pathway
- (3S)-3-Hydroxyadipyl-CoA -> Hydrogen + 3-Oxoadipyl-CoA in the cytosol. 3-hydroxyadipyl-CoA dehydrogenase, encoded by k141_14_15.

Sulfite metabolism
- Mercaptopyruvate + Sulfite -> Pyruvate + Thiosulfate in the cytosol. 3-Mercaptopyruvate:Cyanide Sulfurtransferase, no gene assigned.

Citrate cycle (TCA cycle)
- Isocitrate + NAD+ <-> 2-Oxoglutarate + CO2 + NADH in the cytosol. Isocitrate dehydrogenase (NAD) (EC 1.1.1.286, 1.1.1.41), encoded by k141_29_11.

Fatty acid elongation
- Acetyl-CoA + 20 H+ + 7 Malonyl CoA + 14 NADPH -> 7 CO2 + 8 CoA + 6 H2O + Hexadecanoate (n-C16:0) + 14 NADP+ in the cytosol. B-ketoacyl synthetase (palmitate, n-C16:0) (EC 2.3.1.41, 2.3.1.85), encoded by k141_52_40.

L-alpha-aminoadipic acid (L-AAA) biosynthesis
- 2-Oxoglutarate + L-Lysine <-> L 2 Aminoadipate 6 semialdehyde + L-Glutamate in the cytosol. R00457, no gene assigned.

Laminarine Metabolism
- H2O + Laminaribiose -> 2 D-Glucose in the cytosol. Laminaribiase, encoded by k141_19_6 or k141_48_7.

Mannan Metabolism
- H2O + Mannotriose (beta-1,4) -> D-Mannose + Mannobiose (beta-1,4) in the cytosol. Mannase, no gene assigned.
- H2O + Mannobiose (beta-1,4) -> 2 D-Mannose in the cytosol. Mannase, no gene assigned.

Alternate Carbon
- D-Mannose <-> D-Glucose in the cytosol. Manose epimerase, encoded by k141_5_37.

Terpenoid backbone biosynthesis
- 2-C-methyl-D-erythritol 2,4-cyclodiphosphate + Reduced ferredoxin + H+ <-> Oxidized ferredoxin + 1-hydroxy-2-methyl-2-(E)-butenyl 4-diphosphate + H2O in the cytosol. MECDPDH4E, encoded by k141_14_54.
- 2-C-methyl-D-erythritol 2,4-cyclodiphosphate + NADPH -> 1-hydroxy-2-methyl-2-(E)-butenyl 4-diphosphate + H2O + NADP+ in the cytosol. 2C-methyl-D-erythritol 2,4 cyclodiphosphate dehydratase, encoded by k141_14_54.

Cysteine and methionine metabolism
- L-Methionine <-> D-Methionine in the cytosol. METRR, no gene assigned.

Inositol phosphate metabolism
- D-Glucose 6-phosphate <-> 1D-myo-Inositol 3-phosphate in the cytosol. 1D-myo-inositol-3-phosphate lyase (isomerizing) (EC 5.5.1.4), no gene assigned.
- H2O + 1D-myo-Inositol 3-phosphate -> Myo-Inositol + Phosphate in the cytosol. 1D-myo-Inositol 3-phosphate phosphohydrolase (EC 3.1.3.25), encoded by k141_48_45.

Propanoate metabolism
- CoA + (S)-Methylmalonate semialdehyde + NAD+ -> CO2 + NADH + Propanoyl-CoA in the cytosol. (S)-Methylmalonate semialdehyde:NAD+ oxidoreductase (CoA-propanoylating) (EC 1.2.1.27), no gene assigned.
- ATP + Bicarbonate + Propanoyl-CoA -> ADP + H+ + (S)-Methylmalonyl-CoA + Phosphate in the cytosol. Propionyl-CoA carboxylase (EC 6.4.1.3), encoded by k141_0_8 or (k141_0_7 and k141_0_8).

Sulfur metabolism
- Methanethiol + 3 H2O + 3 NADP+ <-> 4 H+ + Methanesulfonate + 3 NADPH in the cytosol. Metanesulfonate reductase  NADPH2 (EC 1.8.2.2), no gene assigned.
- 2 H+ + Adenosine 3',5'-bisphosphate + Sulfate <-> H2O + 3'-Phosphoadenylyl sulfate in the cytosol. PAPSSH (EC 3.6.2.2), no gene assigned.

Channel-type facilitator
- Nitrite [cytosol] <-> Nitrite [extracellular space]. Nitrite transport, extracellular, encoded by k141_26_51.
- Zinc [extracellular space] -> Zinc [cytosol]. Cation Diffusion Facilitator (Cdf) Tcdb:2.A.4.2.3, encoded by k141_38_33.

Other
- H+ + Ammonia <-> Ammonium in the cytosol. Ammomnium proton dissociation, spontaneous (no gene).

Biomass and maintenance functions
- ATP + H2O -> ADP + H+ + Phosphate in the cytosol. Nucleoside-triphosphatase (ATP) (EC 3.6.1.15, 3.6.1.3, 3.6.1.5, 3.6.1.8, 3.6.3.1, 3.6.3.10, 3.6.3.11, 3.6.3.12, 3.6.3.14, 3.6.3.15, 3.6.3.16, 3.6.3.17, 3.6.3.18, 3.6.3.19, 3.6.3.2, 3.6.3.20, 3.6.3.21, 3.6.3.22, 3.6.3.23, 3.6.3.24, 3.6.3.25, 3.6.3.26, 3.6.3.27, 3.6.3.28, 3.6.3.29, 3.6.3.3, 3.6.3.30, 3.6.3.31, 3.6.3.32, 3.6.3.33, 3.6.3.34, 3.6.3.35, 3.6.3.36, 3.6.3.37, 3.6.3.38, 3.6.3.39, 3.6.3.4, 3.6.3.40, 3.6.3.41, 3.6.3.42, 3.6.3.43, 3.6.3.44, 3.6.3.46, 3.6.3.47, 3.6.3.48, 3.6.3.49, 3.6.3.5, 3.6.3.50, 3.6.3.51, 3.6.3.52, 3.6.3.53, 3.6.3.54, 3.6.3.6, 3.6.3.7, 3.6.3.8, 3.6.3.9, 3.6.4.1, 3.6.4.10, 3.6.4.11, 3.6.4.12, 3.6.4.13, 3.6.4.2, 3.6.4.3, 3.6.4.4, 3.6.4.5, 3.6.4.6, 3.6.4.7, 3.6.4.8, 3.6.4.9), encoded by k141_52_47.
- ATP + H2O -> ADP + H+ + Phosphate in the cytosol. ATP maintenance requirement (EC 3.6.1.15, 3.6.1.3, 3.6.1.5), no gene assigned.

Nitrite metabolism
- Nitrate + Reduced thioredoxin -> H2O + Nitrite + Oxidized thioredoxin in the cytosol. NTRARz, encoded by k141_65_49.

ORN transport
- ATP [cytosol] + H2O [cytosol] + Ornithine [extracellular space] -> ADP [cytosol] + H+ [cytosol] + Ornithine [cytosol] + Phosphate [cytosol]. Ornithine transport via ABC system (EC 3.6.3.21), encoded by k141_14_35.

TCA cycle
- ATP + Bicarbonate + Pyruvate -> ADP + H+ + Oxaloacetate + Phosphate in the cytosol. Pyruvate carboxylase (EC 6.4.1.1), encoded by k141_0_7.
- Dihydrolipoamide + NAD+ -> H+ + Lipoamide + NADH in the cytosol. Pyruvate dehydrogenase (dihydrolipoamide dehydrogenase) reversible (EC 1.8.1.4), encoded by k141_26_99 or k141_6_25.

Gluconeogenesis
- H+ + Lipoamide + Pyruvate -> S-Acetyldihydrolipoamide + CO2 in the cytosol. Pyruvate dehydrogenase (lipoamide) (EC 1.2.4.1), encoded by k141_6_25.
- S-Acetyldihydrolipoamide + CoA <-> Acetyl-CoA + Dihydrolipoamide in the cytosol. Pyruvate dehydrogenase (dihydrolipoamide) reversible (EC 2.3.1.12, 2.3.1.168), no gene assigned.

Vitamin B6 metabolism
- Pyridoxamine + Pyruvate <-> L-Alanine + Pyridoxal in the cytosol. Pyridoxamine-pyruvic transaminase, no gene assigned.
- H+ + NADPH + Pyridoxal -> NADP+ + Pyridoxine in the cytosol. Pyridoxine:NADP+ 4-oxidoreductase (EC 1.1.1.65), encoded by k141_28_164.

Phenylalanine metabolism
- H2O + O2 + Phenethylamine -> Hydrogen peroxide + Ammonium + Phenylacetaldehyde in the cytosol. Phenethylamine oxidase (EC 1.4.3.21, 1.4.3.22, 1.4.3.4, 1.4.3.6), no gene assigned.

Aromatic Compounds Degradation, Phenylacetyl CoA Catabolom
- H2O + Phenethylamine + Pyrroloquinoline-quinone -> Ammonium + Phenylacetaldehyde + Reduced pyrroloquinoline-quinone in the periplasm. Phenethylamine pqq  oxidoreductase  deaminating, no gene assigned.

Pyruvate metabolism/TCA Reactions
- Bicarbonate + Phosphoenolpyruvate -> Oxaloacetate + Phosphate in the cytosol. Phosphoenolpyruvate carboxylase, encoded by k141_65_54.

Phosphonate and phosphate metabolism
- Phosphonoacetaldehyde + H2O + H+ + NAD+ -> NADH + Phosphonoacetate in the cytosol. PHHL2, encoded by k141_26_145.
- H2O + Phosphonoacetate <-> Acetate + 3 H+ + Phosphate in the cytosol. PHHL, no gene assigned.

Calvin cycle/Pentose phosphate pathway
- D-Fructose 6-phosphate + Phosphate -> Acetyl phosphate + D-Erythrose 4-phosphate + H2O in the cytosol. Phosphoketolase (fructose-6-phosphate utilizing), encoded by k141_41_5.

Inorganic polyphosphates metabolism
- 47 GDP + Polyphosphate 50 -> 47 GTP + Inorganic triphosphate in the cytosol. Polyphosphate utilization  GDP dependent, encoded by k141_12_33.
- 47 ATP + Inorganic triphosphate <-> 47 ADP + Polyphosphate 50 in the cytosol. Polyphosphate kinase  PolyP synthesis, encoded by k141_12_33.

Translation
- Alpha-D-Ribose 5-phosphate + Uracil -> H2O + Pseudouridine 5 phosphate in the cytosol. Pseudouridylate synthase, encoded by k141_14_79 or k141_66_35.

Raffinose Metabolism
- H2O + Raffinose -> D-Fructose + Melibiose in the cytosol. Raffinose hydrolyzing enzyme (EC 3.2.1.26), encoded by k141_14_61.

Alternate Carbon source
- H2O + Raffinose -> D-Fructose + Melibiose in the periplasm. Raffinose hydrolase (EC 3.2.1.26), encoded by k141_14_61.

Oxidoreduction of electron transfer metabolites
- H+ + NADPH + Succinyl-CoA <-> CoA + NADP+ + Succinic semialdehyde in the cytosol. Succinyl-coA reductase (NADPH) (EC 1.2.1.76), encoded by k141_33_24.

Thiamin Biosynthesis
- L-Cysteine + 1-deoxy-D-xylulose + L-Tyrosine -> 4-Hydroxy-benzyl alcohol + 4-Methyl-5-(2-hydroxyethyl)-thiazole + CO2 + H2O + 2 H+ + Ammonium + Pyruvate in the cytosol. THZSN, encoded by k141_26_79.

Aminosugar metabolism
- H2O + UDP-N-acetyl-D-glucosamine <-> N-Acetyl-D-mannosamine + H+ + UDP in the cytosol. UDP-N-acetyl-D-glucosamine 2-epimerase (Hydrolysis) (EC 3.2.1.183, 5.1.3.14, 5.1.3.7), encoded by k141_19_52.
- UDP-N-acetyl-D-glucosamine <-> UDP-N-acetyl-D-galactosamine in the cytosol. UDP-N-acetylglucosamine 4-epimerase (EC 5.1.3.2, 5.1.3.7), encoded by k141_19_126.

Peptidoglycan Metabolism
- Undecaprenyl-diphospho-N-acetylmuramoyl-L-alanyl-gamma-D-glutamyl-L-lysyl-D-alanyl-D-alanine + UDP-N-acetyl-D-glucosamine -> H+ + Undecaprenyl-diphospho-N-acetylmuramoyl-(N-acetylglucosamine)-L-alanyl-gamma-D-glutamyl-L-lysyl-D-alanyl-D-alanine + UDP in the cytosol. UDP-N-acetylglucosamine-N-acetylmuramyl-(pentapeptide)pyrophosphoryl-undecaprenol N-acetylglucosamine transferase (EC 2.4.1.227), encoded by k141_2_33.